MetaCyc:TCA cycle II (plants and fungi) in Arabidopsis thaliana
Subsystem of Model Exported from COBRA Toolbox (emilpaulitz/PCM), a genome-scale metabolic model of Arabidopsis thaliana. It holds 5 reactions and 9 genes.

- NAD+ + Malate <=> NADH + Oxaloacetate + H+, proton in the chloroplast. (S)-malate:NAD+ oxidoreductase (EC 1.1.1.37), encoded by MDH.
- H2O, water + [FA0705] CoA 2:0 [Acetyl coenzyme A] + Oxaloacetate => CoA + H+, proton + Citrate in the chloroplast. acetyl-CoA:oxaloacetate C-acetyltransferase (thioester-hydrolysing) (EC 2.3.3.1, 2.3.3.3, 2.3.3.5, 2.3.3.16), encoded by ATCS.
- Citrate <=> H2O, water + cis-Aconitate in the chloroplast. citrate hydro-lyase (cis-aconitate-forming) (EC 4.2.1.3), encoded by ACO3.
- Malate <=> H2O, water + Fumarate in the chloroplast. (S)-malate hydro-lyase (fumarate-forming) (EC 4.2.1.2), encoded by A0A178U603. Imported from aragem model, gpr from Uniprot
- NAD+ + CoA + alpha-Ketoglutarate, 2-Oxoglutarate => NADH + CO2, carbon dioxide + Succinyl-CoA in the chloroplast. 2-oxoglutarate:NAD+ 2-oxidoreductase (CoA-succinylating); (EC 1.2.1.105), encoded by GRMZM2G152958_T02.CDS or GRMZM2G152958_T01.CDS or GRMZM2G145595_T02.CDS or GRMZM2G145595_T01.CDS or GRMZM2G073774_T01.CDS. Evidence and GPR from Uniprot or BRENDA